Beta-alanine metabolism in Bacillus cereus IS845 00
Subsystem of AGORA2 Bacillus cereus IS845 00, a genome-scale metabolic model of Bacillus cereus IS845 00, version 2.01. It holds 9 reactions and 23 genes.

1. 3-Hydroxyisobutyryl-Coenzyme A Hydrolase, EC 3.1.2.4
   3-hydroxypropanoyl-CoA(4-) + H2O => 3-hydroxypropionate + CoA + H+  (cytosol)
   Genes: WP_000134902.1 or IGS_RS20475

2. Aminobutyraldehyde Dehydrogenase, EC 1.2.1.-, 1.2.1.19, 1.2.1.3
   4-Aminobutanal + H2O + NAD+ => 4-Aminobutanoate + 2 H+ + NADH  (cytosol)
   Genes: (WP_000716451.1 or WP_000116810.1 or IGS_RS23500) or (WP_000414848.1 or IGS_RS13745 or WP_001290627.1 or IGS_RS20115)

3. 4-Aminobutyraldehyde:nad[c]+ oxidoreductase, EC 1.2.1.3
   4-Aminobutanal + H2O + NADP+ <=> 4-Aminobutanoate + 2 H+ + NADPH  (cytosol)
   Genes: WP_000716451.1 or WP_000116810.1 or IGS_RS23500

4. Aspartate 1-Decarboxylase, EC 4.1.1.11, 4.1.1.15
   L-aspartate + H+ => beta-alanine + CO2  (cytosol)
   Genes: 1053214.3.4881.peg

5. B-alanine-pyruvate aminotransferase, EC 2.6.1.18
   beta-alanine + Pyruvate <=> L-alanine + 3-oxopropanoate  (cytosol)
   Genes: WP_000648392.1 or WP_000312961.1

6. N-(D-1-carboxyethyl)-beta-alanine:NAD+ oxidoreductase(beta-alanine-forming)
   beta-Alanopine + H2O + NAD+ <=> beta-alanine + H+ + NADH + Pyruvate  (cytosol)
   Genes: IGS_RS21060 or IGS_RS11170 or WP_000637198.1

7. N-Acetyl-beta-alanine amidohydrolase
   H2O + N-Acetyl-beta-alanine <=> Acetate + beta-alanine  (cytosol)
   Genes: WP_001993693.1 or IGS_RS00625 or IGS_RS26730 or WP_000021539.1

8. beta-Alanyl-CoA cmmonia-lyase
   beta-Alanyl-CoA <=> H+ + Ammonium + acryloyl-CoA(4-)  (cytosol)
   Genes: IGS_RS03470 or WP_000813995.1 or IGS_RS15130 or WP_000041272.1

9. Beta-Aminopropion Aldehyde:NAD+ Oxidoreductase
   beta-Aminopropion aldehyde + H2O + NAD+ => beta-alanine + 2 H+ + NADH  (cytosol)
   Genes: IGS_RS23500 or WP_000116810.1 or WP_000716451.1